# Cardiolipin Biosynthesis CL(10:0/i-15:0/i-17:0/20:0) (SMP0181587, PW183279)

Organism: Homo sapiens
Category: Metabolite Pathway / Metabolic

## Summary
Cardiolipin (CL) is an important component of the inner mitochondrial membrane where it constitutes about 20% of the total lipid composition. It is essential for the optimal function of numerous enzymes that are involved in mitochondrial energy metabolism (Wikipedia). Cardiolipin biosynthesis occurs mainly in the mitochondria, but there also exists an alternative synthesis route for CDP-diacylglycerol that takes place in the endoplasmic reticulum. This second route may supplement this pathway. All membrane-localized enzymes are coloured dark green in the image. First, dihydroxyacetone phosphate (or glycerone phosphate) from glycolysis is used by the cytosolic enzyme glycerol-3-phosphate dehydrogenase [NAD(+)] to synthesize sn-glycerol 3-phosphate. Second, the mitochondrial outer membrane enzyme glycerol-3-phosphate acyltransferase esterifies an acyl-group to the sn-1 position of sn-glycerol 3-phosphate to form 1-acyl-sn-glycerol 3-phosphate (lysophosphatidic acid or LPA). Third, the enzyme 1-acyl-sn-glycerol-3-phosphate acyltransferase converts LPA into phosphatidic acid (PA or 1,2-diacyl-sn-glycerol 3-phosphate) by esterifying an acyl-group to the sn-2 position of the glycerol backbone. PA is then transferred to the inner mitochondrial membrane to continue cardiolipin synthesis. Fourth, magnesium-dependent phosphatidate cytidylyltransferase catalyzes the conversion of PA into CDP-diacylglycerol. Fifth, CDP-diacylglycerol--glycerol-3-phosphate 3-phosphatidyltransferase synthesizes phosphatidylglycerophosphate (PGP). Sixth, phosphatidylglycerophosphatase and protein-tyrosine phosphatase dephosphorylates PGP to form phosphatidylglycerol (PG). Last, cardiolipin synthase catalyzes the synthesis of cardiolipin by transferring a phosphatidyl group from a second CDP-diacylglycerol to PG. It requires a divalent metal cation cofactor.

## References
PMID 16678169, PMID 21173190, PMID 22409430, PMID 18238778, PMID 24549054, PMID 7772607, PMID 14702039, PMID 17974005